Fatty Acid Degradation in Shigella sonnei Ss046
Subsystem of Shigella_3 (cgj-tang/MAMBO_MCMC_run), a genome-scale metabolic model of Shigella sonnei Ss046. It holds 5 reactions and 11 genes.
The model file names no subsystems; reactions are grouped by the subsystem or pathway that their identifiers have in BiGG, VMH, KEGG or MetaCyc, so a group may be only a fragment of its pathway.

1. (S)-3-Hydroxybutanoyl-CoA:NAD+ oxidoreductase, EC 1.1.1.211, 1.1.1.35
   NAD + (S)-3-Hydroxybutyryl-CoA <=> NADH + H+ + Acetoacetyl-CoA  (cytosol_0)
   Genes: (unknown gene and ((fig|300269.12.peg.2880) or (fig|300269.12.peg.4772))) or ((fig|300269.12.peg.4772) or (fig|300269.12.peg.2880))

2. Acetyl-CoA:acetyl-CoA C-acetyltransferase, EC 2.3.1.9
   2 Acetyl-CoA <=> CoA + Acetoacetyl-CoA  (cytosol_0)
   Genes: ((fig|300269.12.peg.4771) or (fig|300269.12.peg.2881)) or ((fig|300269.12.peg.3574) or (fig|300269.12.peg.2743))

3. primary_alcohol:NAD+ oxidoreductase, EC 1.1.1.1, 1.1.1.71
   NAD + 1-Alcohol <=> NADH + H+ + RCHO  (cytosol_0)
   Genes: (fig|300269.12.peg.4808) or (fig|300269.12.peg.1973) or (fig|300269.12.peg.2349) or (fig|300269.12.peg.352) or (fig|300269.12.peg.5281)

4. (S)-3-Hydroxybutanoyl-CoA 3-epimerase, EC 5.1.2.3
   (S)-3-Hydroxybutyryl-CoA <=> (R)-3-Hydroxybutanoyl-CoA  (cytosol_0)
   Genes: ((fig|300269.12.peg.2880) or (fig|300269.12.peg.4772)) or ((fig|300269.12.peg.2880) or (fig|300269.12.peg.4772))

5. (S)-3-Hydroxybutanoyl-CoA hydro-lyase, EC 4.2.1.-, 4.2.1.17, 4.2.1.55
   (S)-3-Hydroxybutyryl-CoA <=> H2O + Crotonyl-CoA  (cytosol_0)
   Genes: (fig|300269.12.peg.4772) or (fig|300269.12.peg.2880)

Genes: fig|300269.12.peg.2880, fig|300269.12.peg.4772, fig|300269.12.peg.4771, fig|300269.12.peg.2881, fig|300269.12.peg.3574, fig|300269.12.peg.2743, fig|300269.12.peg.4808, fig|300269.12.peg.1973, fig|300269.12.peg.2349, fig|300269.12.peg.352, fig|300269.12.peg.5281